Organism: Homo sapiens
Category: Metabolic

## Description
A triglyceride (TG, triacylglycerol, TAG, or triacylglyceride) is an ester derived from glycerol and three fatty acids. Triglycerides are the main constituents of body fat in humans and other animals, as well as vegetable fat. They are also present in the blood to enable the bidirectional transference of adipose fat and blood glucose from the liver, and are a major component of human skin oils. (Wikipedia) De novo biosynthesis of triglycerides is also known as the phosphatidic acid pathway, and it is mainly associated with the liver and adipose tissue. All membrane-localized enzymes are coloured dark green in the image. First, dihydroxyacetone phosphate (or glycerone phosphate) from glycolysis is used by the cytosolic enzyme glycerol-3-phosphate dehydrogenase [NAD(+)] to synthesize sn-glycerol 3-phosphate. Second, the mitochondrial outer membrane enzyme glycerol-3-phosphate acyltransferase esterifies an acyl-group to the sn-1 position of sn-glycerol 3-phosphate to form 1-acyl-sn-glycerol 3-phosphate (lysophosphatidic acid or LPA). The next three steps are localized to the endoplasmic reticulum membrane. The enzyme 1-acyl-sn-glycerol-3-phosphate acyltransferase converts LPA into phosphatidic acid (1,2-diacyl-sn-glycerol 3-phosphate) by esterifying an acyl-group to the sn-2 position of the glycerol backbone. Next, magnesium-dependent phosphatidate phosphatase catalyzes the conversion of phosphatidic acid into diacylglycerol. Last, the enzyme diacylglycerol O-acyltransferase synthesizes triacylglycerol from diacylglycerol and a fatty acyl-CoA.

## Reactions
1. NADH + Dihydroxyacetone phosphate + Hydrogen Ion => NAD + Glycerol 3-phosphate; enzyme: Glycerol-3-phosphate dehydrogenase [NAD(+)], cytoplasmic (GPD1)
2. Glycerol 3-phosphate + cis-Vaccenoyl-CoA => Coenzyme A + LPA(18:1(11Z)/0:0); enzyme: Glycerol-3-phosphate acyltransferase 1, mitochondrial (GPAM)
3. Eicosadienoyl-CoA + LPA(18:1(11Z)/0:0) => Coenzyme A + PA(18:1(11Z)/20:2(11Z,14Z)); enzyme: 1-acyl-sn-glycerol-3-phosphate acyltransferase alpha (AGPAT1)
4. Water + PA(18:1(11Z)/20:2(11Z,14Z)) => DG(18:1(11Z)/20:2(11Z,14Z)/0:0) + Phosphate; enzyme: Phosphatidate phosphatase LPIN1 (LPIN1)
5. Nervonoyl-CoA + DG(18:1(11Z)/20:2(11Z,14Z)/0:0) => Coenzyme A + TG(18:1(11Z)/20:2(11Z,14Z)/24:1(15Z)); enzyme: Diacylglycerol O-acyltransferase 1 (DGAT1)

## Linked pathways
Glycolysis via Dihydroxyacetone phosphate

## Proteins
Glycerol-3-phosphate acyltransferase 1, mitochondrial (GPAM, Q9HCL2); Glycerol-3-phosphate dehydrogenase [NAD(+)], cytoplasmic (GPD1, P21695); 1-acyl-sn-glycerol-3-phosphate acyltransferase alpha (AGPAT1, Q99943); Diacylglycerol O-acyltransferase 1 (DGAT1, O75907); Phosphatidate phosphatase LPIN1 (LPIN1, Q14693)

## Metabolites
Coenzyme A; DG(18:1(11Z)/20:2(11Z,14Z)/0:0); Dihydroxyacetone phosphate; Eicosadienoyl-CoA; Glycerol 3-phosphate; Hydrogen Ion; LPA(18:1(11Z)/0:0); NAD; NADH; Nervonoyl-CoA; PA(18:1(11Z)/20:2(11Z,14Z)); Phosphate; TG(18:1(11Z)/20:2(11Z,14Z)/24:1(15Z)); Water; cis-Vaccenoyl-CoA

## References
PMID 18238778, PMID 21873652, PMID 16214399, PMID 8944226, PMID 24549054, PMID 7772607, PMID 14702039, PMID 17974005

Pathway: De Novo Triacylglycerol Biosynthesis TG(18:1(11Z)/20:2(11Z,14Z)/24:1(15Z)) (SMP0033086, PW033988)